Cardiolipin Biosynthesis CL(18:2(9Z,12Z)/16:0/14:0/20:4(5Z,8Z,11Z,14Z)) (PW300087)

Organism: Mus musculus
Category: Metabolic
Propagated by homology from PW218524

Summary
Cardiolipin (CL) is an important component of the inner mitochondrial membrane where it constitutes about 20% of the total lipid composition. It is essential for the optimal function of numerous enzymes that are involved in mitochondrial energy metabolism (Wikipedia). Cardiolipin biosynthesis occurs mainly in the mitochondria, but there also exists an alternative synthesis route for CDP-diacylglycerol that takes place in the endoplasmic reticulum. This second route may supplement this pathway. All membrane-localized enzymes are coloured dark green in the image. First, dihydroxyacetone phosphate (or glycerone phosphate) from glycolysis is used by the cytosolic enzyme glycerol-3-phosphate dehydrogenase [NAD(+)] to synthesize sn-glycerol 3-phosphate. Second, the mitochondrial outer membrane enzyme glycerol-3-phosphate acyltransferase esterifies an acyl-group to the sn-1 position of sn-glycerol 3-phosphate to form 1-acyl-sn-glycerol 3-phosphate (lysophosphatidic acid or LPA). Third, the enzyme 1-acyl-sn-glycerol-3-phosphate acyltransferase converts LPA into phosphatidic acid (PA or 1,2-diacyl-sn-glycerol 3-phosphate) by esterifying an acyl-group to the sn-2 position of the glycerol backbone. PA is then transferred to the inner mitochondrial membrane to continue cardiolipin synthesis. Fourth, magnesium-dependent phosphatidate cytidylyltransferase catalyzes the conversion of PA into CDP-diacylglycerol. Fifth, CDP-diacylglycerol--glycerol-3-phosphate 3-phosphatidyltransferase synthesizes phosphatidylglycerophosphate (PGP). Sixth, phosphatidylglycerophosphatase and protein-tyrosine phosphatase dephosphorylates PGP to form phosphatidylglycerol (PG). Last, cardiolipin synthase catalyzes the synthesis of cardiolipin by transferring a phosphatidyl group from a second CDP-diacylglycerol to PG. It requires a divalent metal cation cofactor.

Reactions among these elements
1. Cytidine triphosphate + PA(18:2(9Z,12Z)/16:0) => Pyrophosphate + CDP-DG(18:2(9Z,12Z)/16:0); enzyme: Phosphatidate cytidylyltransferase 2 (Cds2)
2. Dihydroxyacetone phosphate + NADH => Glycerol 3-phosphate + NAD; enzyme: Glycerol-3-phosphate dehydrogenase [NAD(+)], cytoplasmic (Gpd1)
3. CDP-DG(18:2(9Z,12Z)/16:0) + Glycerol 3-phosphate => PGP(18:2(9Z,12Z)/16:0) + Cytidine monophosphate; enzyme: CDP-diacylglycerol--glycerol-3-phosphate 3-phosphatidyltransferase, mitochondrial (Pgs1)
4. Linoleoyl-CoA + Glycerol 3-phosphate => Coenzyme A + LysoPA(18:2(9Z,12Z)/0:0); enzyme: Glycerol-3-phosphate acyltransferase (Gpam), glycerol-3-phosphate acyltransferase

Proteins
Glycerol-3-phosphate dehydrogenase [NAD(+)], cytoplasmic (Gpd1, P13707); Glycerol-3-phosphate dehydrogenase [NAD(+)], cytoplasmic (Gpd1, Q5DTS5); 1-Acyl-sn-glycerol-3-phosphate acyltransferase epsilon (Agpat5, Q9D1E8); 1-acyl-sn-glycerol-3-phosphate acyltransferase epsilon (Agpat5, Q8CGN6); Phosphatidate cytidylyltransferase 2 (Cds2, Q99L43); Phosphatidate cytidylyltransferase 2 (Cds2, Q6NSU1); CDP-diacylglycerol--glycerol-3-phosphate 3-phosphatidyltransferase, mitochondrial (Pgs1, Q8BHF7); CDP-diacylglycerol--glycerol-3-phosphate 3-phosphatidyltransferase, mitochondrial (Pgs1, Q8R4R7); Phosphatidylglycerophosphatase and protein-tyrosine phosphatase 1 (Ptpmt1, Q66GT5); Phosphatidylglycerophosphatase and protein-tyrosine phosphatase 1 (Ptpmt1, Q9D622); Glycerol-3-phosphate acyltransferase; Cardiolipin synthase

Genes in the diagram
Gpam, Crls1

Metabolites
CDP-DG(14:0/20:4(5Z,8Z,11Z,14Z)); CDP-DG(18:2(9Z,12Z)/16:0); Coenzyme A; Cytidine monophosphate; Cytidine triphosphate; Dihydroxyacetone phosphate; Glycerol 3-phosphate; Hydrogen Ion; Linoleoyl-CoA; LysoPA(18:2(9Z,12Z)/0:0); NAD; NADH; PA(18:2(9Z,12Z)/16:0); PG(16:0/16:0); PGP(18:2(9Z,12Z)/16:0); Phosphate; Pyrophosphate; Water